glycolysis II (from fructose 6-phosphate) in an organism or community that the file does not name
Subsystem of Mada106 (Talon-Jost/SynCom), a genome-scale metabolic model of an organism or community that the file does not name. It holds 38 reactions and 9 genes.

- 2-Phospho-D-glycerate ⇌ H2O + Phosphoenolpyruvate in the cytosol. 2-phospho-D-glycerate hydro-lyase (phosphoenolpyruvate-forming) (EC 4.2.1.11), encoded by gnl_DSMZ_unitig_0_quiver_consensus_2516862_2515591.
- H+ + ADP + Phosphoenolpyruvate → Pyruvate + ATP in the cytosol. ATP:pyruvate 2-O-phosphotransferase (EC 2.7.1.40), encoded by gnl_DSMZ_unitig_0_quiver_consensus_1746098_1744692.
- H+ + Phosphoenolpyruvate + GDP → Pyruvate + GTP in the cytosol. GTP:pyruvate 2-O-phosphotransferase (EC 2.7.1.40), encoded by gnl_DSMZ_unitig_0_quiver_consensus_1746098_1744692.
- H+ + Phosphoenolpyruvate + CDP → Pyruvate + CTP in the cytosol. CTP:pyruvate 2-O-phosphotransferase (EC 2.7.1.40), encoded by gnl_DSMZ_unitig_0_quiver_consensus_1746098_1744692.
- CTP + D-fructose-6-phosphate → H+ + CDP + D-fructose-1,6-bisphosphate in the cytosol. CTP:D-fructose-6-phosphate 1-phosphotransferase (EC 2.7.1.11), no gene assigned.
- H2O + D-fructose-1,6-bisphosphate → Phosphate + D-fructose-6-phosphate in the cytosol. D-Fructose-1,6-bisphosphate 1-phosphohydrolase (EC 3.1.3.11), encoded by gnl_DSMZ_unitig_0_quiver_consensus_592759_591797.
- ATP + D-fructose-6-phosphate → H+ + ADP + D-fructose-1,6-bisphosphate in the cytosol. ATP:D-fructose-6-phosphate 1-phosphotransferase (EC 2.7.1.11), no gene assigned.
- D-fructose-1,6-bisphosphate ⇌ Glycerone-phosphate + Glyceraldehyde3-phosphate in the cytosol. D-fructose-1,6-bisphosphate D-glyceraldehyde-3-phosphate-lyase (glycerone-phosphate-forming) (EC 4.1.2.13, 4.1.2.7), encoded by gnl_DSMZ_unitig_0_quiver_consensus_197993_198970.
- Glyceraldehyde3-phosphate ⇌ Glycerone-phosphate in the cytosol. D-glyceraldehyde-3-phosphate aldose-ketose-isomerase (EC 5.3.1.1), encoded by gnl_DSMZ_unitig_0_quiver_consensus_1682706_1681930.
- Sedoheptulose 1,7-bisphosphate ⇌ Glycerone-phosphate + D-Erythrose4-phosphate in the cytosol. Sedoheptulose 1,7-bisphosphate D-glyceraldehyde-3-phosphate-lyase (EC 4.1.2.13, 4.1.2.7), encoded by gnl_DSMZ_unitig_0_quiver_consensus_197993_198970.
- D-fructose-1-phosphate ⇌ Glycerone-phosphate + D-Glyceraldehyde in the cytosol. D-Fructose 1-phosphate D-glyceraldehyde-3-phosphate-lyase (EC 4.1.2.13, 4.1.2.7), encoded by gnl_DSMZ_unitig_0_quiver_consensus_197993_198970.
- 1,6-di-O-phosphonato-beta-D-fructofuranose ⇌ Glycerone-phosphate + Glyceraldehyde3-phosphate in the cytosol. beta-D-fructose-1,6-bisphosphate D-glyceraldehyde-3-phosphate-lyase (glycerone-phosphate-forming) (EC 4.1.2.13, 4.1.2.7), encoded by gnl_DSMZ_unitig_0_quiver_consensus_197993_198970.
- Phosphate + NAD + Glyceraldehyde3-phosphate ⇌ H+ + NADH + 1,3-Bisphospho-D-glycerate in the cytosol. D-Glyceraldehyde-3-phosphate:NAD+ oxidoreductase(phosphorylating) (EC 1.2.1.12), encoded by gnl_DSMZ_unitig_0_quiver_consensus_1684968_1684000 or gnl_DSMZ_unitig_0_quiver_consensus_2978623_2977226.
- ATP + 3-Phosphoglycerate ⇌ ADP + 1,3-Bisphospho-D-glycerate in the cytosol. ATP:3-phospho-D-glycerate 1-phosphotransferase (EC 2.7.2.3), encoded by gnl_DSMZ_unitig_0_quiver_consensus_1683898_1682732.
- UTP + D-fructose-6-phosphate → H+ + UDP + D-fructose-1,6-bisphosphate in the cytosol. UTP:D-fructose-6-phosphate 1-phosphotransferase (EC 2.7.1.11), no gene assigned.
- ITP + D-fructose-6-phosphate → H+ + IDP + D-fructose-1,6-bisphosphate in the cytosol. ITP:D-fructose-6-phosphate 1-phosphotransferase (EC 2.7.1.11), no gene assigned.
- H+ + Phosphoenolpyruvate + IDP → Pyruvate + ITP in the cytosol. ITP:pyruvate 2-O-phosphotransferase (EC 2.7.1.40), encoded by gnl_DSMZ_unitig_0_quiver_consensus_1746098_1744692.
- ITP + Sedoheptulose7-phosphate → H+ + IDP + Sedoheptulose 1,7-bisphosphate in the cytosol. ITP:Sedoheptulose 7-phosphate 1-phosphotransferase (EC 2.7.1.11), no gene assigned.
- ITP + D-Tagatose 6-phosphate → H+ + IDP + D-Tagatose 1,6-biphosphate in the cytosol. ITP:D-Tagatose 6-phosphate 1-phosphotransferase (EC 2.7.1.11), no gene assigned.
- ITP + 6-O-phosphonato-beta-D-fructofuranose → H+ + IDP + 1,6-di-O-phosphonato-beta-D-fructofuranose in the cytosol. ITP:D-fructose-6-phosphate 1-phosphotransferase (EC 2.7.1.11), no gene assigned.
- H2O + 1,6-di-O-phosphonato-beta-D-fructofuranose → Phosphate + 6-O-phosphonato-beta-D-fructofuranose in the cytosol. beta-D-Fructose 1,6-bisphosphate 1-phosphohydrolase (EC 3.1.3.11), encoded by gnl_DSMZ_unitig_0_quiver_consensus_592759_591797.
- CTP + 6-O-phosphonato-beta-D-fructofuranose → H+ + CDP + 1,6-di-O-phosphonato-beta-D-fructofuranose in the cytosol. CTP:D-fructose-6-phosphate 1-phosphotransferase (EC 2.7.1.11), no gene assigned.
- H2O + 1,6-di-O-phosphonato-beta-D-fructofuranose → Phosphate + D-fructose-6-phosphate in the cytosol. Fructose-bisphosphatase (EC 3.1.3.11), encoded by gnl_DSMZ_unitig_0_quiver_consensus_592759_591797.
- UTP + 6-O-phosphonato-beta-D-fructofuranose → H+ + UDP + 1,6-di-O-phosphonato-beta-D-fructofuranose in the cytosol. UTP:D-fructose-6-phosphate 1-phosphotransferase (EC 2.7.1.11), no gene assigned.
- ATP + 6-O-phosphonato-beta-D-fructofuranose → H+ + ADP + 1,6-di-O-phosphonato-beta-D-fructofuranose in the cytosol. ATP:D-fructose-6-phosphate 1-phosphotransferase (EC 2.7.1.11), no gene assigned.
- CTP + Sedoheptulose7-phosphate → H+ + CDP + Sedoheptulose 1,7-bisphosphate in the cytosol. CTP:Sedoheptulose 7-phosphate 1-phosphotransferase (EC 2.7.1.11), no gene assigned.
- CTP + D-Tagatose 6-phosphate → H+ + CDP + D-Tagatose 1,6-biphosphate in the cytosol. CTP:D-Tagatose 6-phosphate 1-phosphotransferase (EC 2.7.1.11), no gene assigned.
- H+ + UDP + Phosphoenolpyruvate → Pyruvate + UTP in the cytosol. UTP:pyruvate 2-O-phosphotransferase (EC 2.7.1.40), encoded by gnl_DSMZ_unitig_0_quiver_consensus_1746098_1744692.
- UTP + Sedoheptulose7-phosphate → H+ + UDP + Sedoheptulose 1,7-bisphosphate in the cytosol. UTP:Sedoheptulose 7-phosphate 1-phosphotransferase (EC 2.7.1.11), no gene assigned.
- UTP + D-Tagatose 6-phosphate → H+ + UDP + D-Tagatose 1,6-biphosphate in the cytosol. UTP:D-Tagatose 6-phosphate 1-phosphotransferase (EC 2.7.1.11), no gene assigned.
- H+ + Phosphoenolpyruvate + dADP → Pyruvate + dATP in the cytosol. dATP:pyruvate 2-O-phosphotransferase (EC 2.7.1.40), encoded by gnl_DSMZ_unitig_0_quiver_consensus_1746098_1744692.
- H+ + Phosphoenolpyruvate + dGDP → Pyruvate + dGTP in the cytosol. dGTP:pyruvate 2-O-phosphotransferase (EC 2.7.1.40), encoded by gnl_DSMZ_unitig_0_quiver_consensus_1746098_1744692.
- H+ + Phosphoenolpyruvate + NDP → Pyruvate + NTP in the cytosol. NTP:pyruvate O2-phosphotransferase (EC 2.7.1.40), encoded by gnl_DSMZ_unitig_0_quiver_consensus_1746098_1744692.
- H2O + DPG → Phosphate + 2 H+ + 3-Phosphoglycerate in the cytosol. 2,3-bisphospho-D-glycerate 2-phosphohydrolase (EC 5.4.2.11, 3.1.3.13), encoded by gnl_DSMZ_unitig_0_quiver_consensus_281732_282454.
- 2-Phospho-D-glycerate ⇌ 3-Phosphoglycerate in the cytosol. 2-Phospho-D-glycerate 2,3-phosphomutase (EC 5.4.2.11, 3.1.3.13), encoded by gnl_DSMZ_unitig_0_quiver_consensus_281732_282454.
- ATP + Sedoheptulose7-phosphate → H+ + ADP + Sedoheptulose 1,7-bisphosphate in the cytosol. ATP:Sedoheptulose 7-phosphate 1-phosphotransferase (EC 2.7.1.11), no gene assigned.
- ATP + D-Tagatose 6-phosphate → H+ + ADP + D-Tagatose 1,6-biphosphate in the cytosol. ATP:D-tagatose-6-phosphate 1-phosphotransferase (EC 2.7.1.11), no gene assigned.
- 3-Phospho-D-erythronate ⇌ H2O + Phosphoenol-4-deoxy-3-tetrulosonate in the cytosol. 3-Phospho-D-erythronate hydro-lyase (EC 4.2.1.11), encoded by gnl_DSMZ_unitig_0_quiver_consensus_2516862_2515591.